One subsystem of 645463.3.PATRIC.KEGGprot.bhi (csbl/cdifficile_diet_interactions), a genome-scale metabolic model of an organism or community that the file does not name: 15 reactions and 16 genes.
The model file names no subsystems; reactions are grouped by the subsystem or pathway that their identifiers have in BiGG, VMH, KEGG or MetaCyc, so a group may be only a fragment of its pathway.
Identifiers like cdf:CD630_10490 are KEGG genes, often of other species, which seem to stand in for this genome's matching genes.

- ATP + NAD ⇌ NADP + ADP + H+ in the cytosol. Rxnbwi-19.X (EC 2.7.1.23), encoded by cdf:CD630_10490.
- Deamido-NAD + ATP + NH3 → NAD + PPi + AMP + 2 H+ in the cytosol. Nad(+) Synthetase (EC 6.3.1.5, 6.3.5.1), encoded by cdc:CD196_0744.
- O2 + L-Aspartate → Iminoaspartate + H2O2 in the cytosol. L-Aspartate Oxidase (EC 1.4.3.16), encoded by cdf:CD630_23710.
- Glycerone-phosphate + Iminoaspartate → 2 H2O + Phosphate + H+ + Quinolinate in the cytosol. Quinolinate Synthase (EC 2.5.1.72), encoded by cdl:CDR20291_2259.
- Nicotinamide ribonucleotide + H2O ⇌ N-Ribosylnicotinamide + Phosphate in the cytosol. Nicotinamide ribonucleotide phosphohydrolase (EC 3.1.3.5), encoded by caqu:CAQU_08040 or cdc:CD196_2377 or tco:Theco_1499.
- H2O + N-Ribosylnicotinamide → Nicotinamide + beta-D-Ribofuranose + H+ in the cytosol. N-ribosylnicotinamide ribohydrolase (EC 3.2.2.-, 3.2.2.1), encoded by cdc:CD196_1605.
- Phosphate + N-Ribosylnicotinamide ⇌ H+ + Nicotinamide + Ribose 1-phosphate in the cytosol. N-Ribosylnicotinamide:orthophosphate ribosyltransferase (EC 2.4.2.1), encoded by cdc:CD196_1084 or ols:Olsu_1422.
- H2O + Nicotinamide ⇌ NH3 + Niacin in the cytosol. Nicotinamidase (EC 3.5.1.19, 3.5.1.4), encoded by fia:NA23_04480.
- PPi + Nicotinate ribonucleotide ⇌ Niacin + PRPP in the cytosol. Nicotinate Phosphoribosyltransferase (EC 2.4.2.11), encoded by cdf:CD630_35430 or aaxa:NCTC10138_01451.
- Nicotinate D-ribonucleoside + Phosphate ⇌ H+ + Niacin + Ribose 1-phosphate in the cytosol. Nicotinate D-ribonucleoside:orthophosphate ribosyltransferase (EC 2.4.2.1), encoded by cdc:CD196_1084 or ols:Olsu_1422.
- H2O + NADP + Niacin ⇌ 6-Hydroxynicotinate + NADPH + H+ in the cytosol. nicotinate:NADP+ 6-oxidoreductase (hydroxylating) (EC 1.17.1.5), encoded by dor:Desor_1381.
- ATP + N-Ribosylnicotinamide ⇌ ADP + H+ + Nicotinamide ribonucleotide in the cytosol. ATP:N-ribosylnicotinamide 5'-phosphotransferase (EC 2.7.1.22), encoded by smf:Smon_0517.
- H2O + Nicotinamide ribonucleotide ⇌ NH3 + Nicotinate ribonucleotide in the cytosol. Nicotinamide-D-ribonucleotide amidohydrolase (EC 3.5.1.42), encoded by cdf:CD630_14090.
- Nicotinate ribonucleotide + H2O → Nicotinate D-ribonucleoside + Phosphate in the cytosol. Nicotinate D-ribonucleotide phosphohydrolase (EC 3.1.3.5), encoded by caqu:CAQU_08040 or cdc:CD196_2377 or tco:Theco_1499.
- ATP + Nicotinamide ribonucleotide ⇌ NAD + PPi in the cytosol. ATP:nicotinamide-nucleotide adenylyltransferase (EC 2.7.7.1, 2.7.7.18), no gene assigned.

Subsystem: Nicotinate and nicotinamide metabolism